One subsystem of ecModel (SysBioChalmers/EnzymeConstrained_humanModels), a genome-scale metabolic model of Homo sapiens: 128 reactions and 13 genes.

- chondroitin sulfate A (GalNAc4S-GlcA) proteoglycan + H2O -> L-serine + chondroitin sulfate A (GalNAc4S-GlcA), free chain in the lysosome. HMR_7501, no gene assigned.
- chondroitin sulfate A (GalNAc4S-GlcA), free chain [lysosome] + H2O [lysosome] + 3.0799e-06 prot_P15848 [extracellular] -> chondroitin sulfate A (GalNAc4S-GlcA), degradation product 1 [lysosome] + sulfate [lysosome]. (No1), encoded by ARSB.
- chondroitin sulfate A (GalNAc4S-GlcA), degradation product 1 + H2O -> pmet_HMR_7504 in the lysosome. (arm), encoded by HEXB or HEXD or HEXA.
- 2.0032e-07 prot_P07686 [extracellular] + pmet_HMR_7504 [lysosome] -> chondroitin sulfate A (GalNAc4S-GlcA), degradation product 2 [lysosome] + N-acetylgalactosamine [lysosome]. (No1), encoded by HEXB.
- chondroitin sulfate A (GalNAc4S-GlcA), degradation product 2 [lysosome] + H2O [lysosome] + 1.0064e-06 prot_P08236 [extracellular] -> chondroitin sulfate A (GalNAc4S-GlcA), degradation product 3 [lysosome] + glucuronate [lysosome]. (No1), encoded by GUSB.
- chondroitin sulfate A (GalNAc4S-GlcA), degradation product 3 [lysosome] + H2O [lysosome] + 3.0799e-06 prot_P15848 [extracellular] -> chondroitin sulfate A (GalNAc4S-GlcA), degradation product 4 [lysosome] + sulfate [lysosome]. (No1), encoded by ARSB.
- chondroitin sulfate A (GalNAc4S-GlcA), degradation product 4 + H2O -> pmet_HMR_7507 in the lysosome. (arm), encoded by HEXB or HYAL2 or HYAL1 or HEXD or HYAL3 or HEXA.
- 2.0032e-07 prot_P07686 [extracellular] + pmet_HMR_7507 [lysosome] -> chondroitin sulfate A (GalNAc4S-GlcA), degradation product 5 [lysosome] + N-acetylgalactosamine [lysosome]. (No1), encoded by HEXB.
- 2.0966e-06 prot_Q12891 [extracellular] + pmet_HMR_7507 [lysosome] -> chondroitin sulfate A (GalNAc4S-GlcA), degradation product 5 [lysosome] + N-acetylgalactosamine [lysosome]. (No2), encoded by HYAL2.
- 2.0966e-06 prot_Q12794 [extracellular] + pmet_HMR_7507 [lysosome] -> chondroitin sulfate A (GalNAc4S-GlcA), degradation product 5 [lysosome] + N-acetylgalactosamine [lysosome]. (No3), encoded by HYAL1.
- 2.0032e-07 prot_Q8WVB3 [extracellular] + pmet_HMR_7507 [lysosome] -> chondroitin sulfate A (GalNAc4S-GlcA), degradation product 5 [lysosome] + N-acetylgalactosamine [lysosome]. (No4), encoded by HEXD.
- 2.0966e-06 prot_O43820 [extracellular] + pmet_HMR_7507 [lysosome] -> chondroitin sulfate A (GalNAc4S-GlcA), degradation product 5 [lysosome] + N-acetylgalactosamine [lysosome]. (No5), encoded by HYAL3.
- 2.0032e-07 prot_P06865 [extracellular] + pmet_HMR_7507 [lysosome] -> chondroitin sulfate A (GalNAc4S-GlcA), degradation product 5 [lysosome] + N-acetylgalactosamine [lysosome]. (No6), encoded by HEXA.
- 2.0032e-07 prot_Q8WVB3 [extracellular] + pmet_HMR_7504 [lysosome] -> chondroitin sulfate A (GalNAc4S-GlcA), degradation product 2 [lysosome] + N-acetylgalactosamine [lysosome]. (No2), encoded by HEXD.
- 2.0032e-07 prot_P06865 [extracellular] + pmet_HMR_7504 [lysosome] -> chondroitin sulfate A (GalNAc4S-GlcA), degradation product 2 [lysosome] + N-acetylgalactosamine [lysosome]. (No3), encoded by HEXA.
- chondroitin sulfate A (GalNAc4S-GlcA), free chain + 2 H2O -> pmet_HMR_7503 in the lysosome. (arm), encoded by HEXB or HYAL2 or HYAL1 or HEXD or HYAL3 or HEXA.
- 2.0032e-07 prot_P07686 [extracellular] + pmet_HMR_7503 [lysosome] -> chondroitin sulfate A (GalNAc4S-GlcA), degradation product 2 [lysosome] + N-acetylgalactosamine [lysosome] + sulfate [lysosome]. (No1), encoded by HEXB.
- pmet_HMR_7503 [lysosome] + 2.0966e-06 prot_Q12891 [extracellular] -> chondroitin sulfate A (GalNAc4S-GlcA), degradation product 2 [lysosome] + N-acetylgalactosamine [lysosome] + sulfate [lysosome]. (No2), encoded by HYAL2.
- pmet_HMR_7503 [lysosome] + 2.0966e-06 prot_Q12794 [extracellular] -> chondroitin sulfate A (GalNAc4S-GlcA), degradation product 2 [lysosome] + N-acetylgalactosamine [lysosome] + sulfate [lysosome]. (No3), encoded by HYAL1.
- 2.0032e-07 prot_Q8WVB3 [extracellular] + pmet_HMR_7503 [lysosome] -> chondroitin sulfate A (GalNAc4S-GlcA), degradation product 2 [lysosome] + N-acetylgalactosamine [lysosome] + sulfate [lysosome]. (No4), encoded by HEXD.
- pmet_HMR_7503 [lysosome] + 2.0966e-06 prot_O43820 [extracellular] -> chondroitin sulfate A (GalNAc4S-GlcA), degradation product 2 [lysosome] + N-acetylgalactosamine [lysosome] + sulfate [lysosome]. (No5), encoded by HYAL3.
- 2.0032e-07 prot_P06865 [extracellular] + pmet_HMR_7503 [lysosome] -> chondroitin sulfate A (GalNAc4S-GlcA), degradation product 2 [lysosome] + N-acetylgalactosamine [lysosome] + sulfate [lysosome]. (No6), encoded by HEXA.
- chondroitin sulfate B - dermatan sulfate (IdoA2S-GalNAc4S) proteoglycan + H2O -> L-serine + chondroitin sulfate B - dermatan sulfate (IdoA2S-GalNAc4S), free chain in the lysosome. HMR_7513, no gene assigned.
- chondroitin sulfate B - dermatan sulfate (IdoA2S-GalNAc4S), free chain [lysosome] + H2O [lysosome] + 3.0799e-06 prot_P15848 [extracellular] -> chondroitin sulfate B - dermatan sulfate (IdoA2S-GalNAc4S), degradation product 1 [lysosome] + sulfate [lysosome]. (No1), encoded by ARSB.
- chondroitin sulfate B - dermatan sulfate (IdoA2S-GalNAc4S), degradation product 1 + H2O -> pmet_HMR_7516 in the lysosome. (arm), encoded by HEXB or HEXD or HEXA.
- 2.0032e-07 prot_P07686 [extracellular] + pmet_HMR_7516 [lysosome] -> chondroitin sulfate B - dermatan sulfate (IdoA2S-GalNAc4S), degradation product 2 [lysosome] + N-acetylgalactosamine [lysosome]. (No1), encoded by HEXB.
- chondroitin sulfate B - dermatan sulfate (IdoA2S-GalNAc4S), degradation product 2 [lysosome] + H2O [lysosome] + 1.2569e-06 prot_P22304 [extracellular] -> chondroitin sulfate B - dermatan sulfate (IdoA2S-GalNAc4S), degradation product 3 [lysosome] + sulfate [lysosome]. (No1), encoded by IDS.
- 2.0032e-07 prot_Q8WVB3 [extracellular] + pmet_HMR_7516 [lysosome] -> chondroitin sulfate B - dermatan sulfate (IdoA2S-GalNAc4S), degradation product 2 [lysosome] + N-acetylgalactosamine [lysosome]. (No2), encoded by HEXD.
- 2.0032e-07 prot_P06865 [extracellular] + pmet_HMR_7516 [lysosome] -> chondroitin sulfate B - dermatan sulfate (IdoA2S-GalNAc4S), degradation product 2 [lysosome] + N-acetylgalactosamine [lysosome]. (No3), encoded by HEXA.
- chondroitin sulfate B - dermatan sulfate (IdoA2S-GalNAc4S), free chain + 2 H2O -> pmet_HMR_7515 in the lysosome. (arm), encoded by HEXB or HYAL2 or HYAL1 or HEXD or HYAL3 or HEXA.
- 2.0032e-07 prot_P07686 [extracellular] + pmet_HMR_7515 [lysosome] -> chondroitin sulfate B - dermatan sulfate (IdoA2S-GalNAc4S), degradation product 2 [lysosome] + N-acetylgalactosamine [lysosome] + sulfate [lysosome]. (No1), encoded by HEXB.
- 2.0966e-06 prot_Q12891 [extracellular] + pmet_HMR_7515 [lysosome] -> chondroitin sulfate B - dermatan sulfate (IdoA2S-GalNAc4S), degradation product 2 [lysosome] + N-acetylgalactosamine [lysosome] + sulfate [lysosome]. (No2), encoded by HYAL2.
- 2.0966e-06 prot_Q12794 [extracellular] + pmet_HMR_7515 [lysosome] -> chondroitin sulfate B - dermatan sulfate (IdoA2S-GalNAc4S), degradation product 2 [lysosome] + N-acetylgalactosamine [lysosome] + sulfate [lysosome]. (No3), encoded by HYAL1.
- 2.0032e-07 prot_Q8WVB3 [extracellular] + pmet_HMR_7515 [lysosome] -> chondroitin sulfate B - dermatan sulfate (IdoA2S-GalNAc4S), degradation product 2 [lysosome] + N-acetylgalactosamine [lysosome] + sulfate [lysosome]. (No4), encoded by HEXD.
- 2.0966e-06 prot_O43820 [extracellular] + pmet_HMR_7515 [lysosome] -> chondroitin sulfate B - dermatan sulfate (IdoA2S-GalNAc4S), degradation product 2 [lysosome] + N-acetylgalactosamine [lysosome] + sulfate [lysosome]. (No5), encoded by HYAL3.
- 2.0032e-07 prot_P06865 [extracellular] + pmet_HMR_7515 [lysosome] -> chondroitin sulfate B - dermatan sulfate (IdoA2S-GalNAc4S), degradation product 2 [lysosome] + N-acetylgalactosamine [lysosome] + sulfate [lysosome]. (No6), encoded by HEXA.
- chondroitin sulfate C (GalNAc6S-GlcA) proteoglycan + H2O -> L-serine + chondroitin sulfate C (GalNAc6S-GlcA), free chain in the lysosome. HMR_7525, no gene assigned.
- chondroitin sulfate C (GalNAc6S-GlcA), free chain + H2O -> pmet_HMR_7526 in the lysosome. (arm), encoded by CTSA or GALNS or GLB1 or NEU1.
- 1.5632e-07 prot_P10619 [extracellular] + pmet_HMR_7526 [lysosome] -> chondroitin sulfate C (GalNAc6S-GlcA), degradation product 1 [lysosome] + sulfate [lysosome]. (No1), encoded by CTSA.
- chondroitin sulfate C (GalNAc6S-GlcA), degradation product 1 + H2O -> pmet_HMR_7528 in the lysosome. (arm), encoded by HEXB or HEXD or HEXA.
- 2.0032e-07 prot_P07686 [extracellular] + pmet_HMR_7528 [lysosome] -> chondroitin sulfate C (GalNAc6S-GlcA), degradation product 2 [lysosome] + N-acetylgalactosamine [lysosome]. (No1), encoded by HEXB.
- chondroitin sulfate C (GalNAc6S-GlcA), degradation product 2 [lysosome] + H2O [lysosome] + 1.0064e-06 prot_P08236 [extracellular] -> chondroitin sulfate C (GalNAc6S-GlcA), degradation product 3 [lysosome] + glucuronate [lysosome]. (No1), encoded by GUSB.
- chondroitin sulfate C (GalNAc6S-GlcA), degradation product 3 + H2O -> pmet_HMR_7530 in the lysosome. (arm), encoded by CTSA or GALNS or GLB1 or NEU1.
- 1.5632e-07 prot_P10619 [extracellular] + pmet_HMR_7530 [lysosome] -> chondroitin sulfate C (GalNAc6S-GlcA), degradation product 4 [lysosome] + sulfate [lysosome]. (No1), encoded by CTSA.
- chondroitin sulfate C (GalNAc6S-GlcA), degradation product 4 + H2O -> pmet_HMR_7532 in the lysosome. (arm), encoded by HEXB or HEXD or HEXA.
- 2.0032e-07 prot_P07686 [extracellular] + pmet_HMR_7532 [lysosome] -> chondroitin sulfate C (GalNAc6S-GlcA), degradation product 5 [lysosome] + N-acetylgalactosamine [lysosome]. (No1), encoded by HEXB.
- 2.0032e-07 prot_Q8WVB3 [extracellular] + pmet_HMR_7532 [lysosome] -> chondroitin sulfate C (GalNAc6S-GlcA), degradation product 5 [lysosome] + N-acetylgalactosamine [lysosome]. (No2), encoded by HEXD.
- 2.0032e-07 prot_P06865 [extracellular] + pmet_HMR_7532 [lysosome] -> chondroitin sulfate C (GalNAc6S-GlcA), degradation product 5 [lysosome] + N-acetylgalactosamine [lysosome]. (No3), encoded by HEXA.
- 5.1824e-05 prot_P34059 [extracellular] + pmet_HMR_7530 [lysosome] -> chondroitin sulfate C (GalNAc6S-GlcA), degradation product 4 [lysosome] + sulfate [lysosome]. (No2), encoded by GALNS.
- 1.9069e-06 prot_P16278 [extracellular] + pmet_HMR_7530 [lysosome] -> chondroitin sulfate C (GalNAc6S-GlcA), degradation product 4 [lysosome] + sulfate [lysosome]. (No3), encoded by GLB1.
- 1.2077e-05 prot_Q99519 [extracellular] + pmet_HMR_7530 [lysosome] -> chondroitin sulfate C (GalNAc6S-GlcA), degradation product 4 [lysosome] + sulfate [lysosome]. (No4), encoded by NEU1.
- chondroitin sulfate C (GalNAc6S-GlcA), degradation product 3 + 2 H2O -> pmet_HMR_7531 in the lysosome. (arm), encoded by HEXB or HEXD or HEXA.
- 2.0032e-07 prot_P07686 [extracellular] + pmet_HMR_7531 [lysosome] -> chondroitin sulfate C (GalNAc6S-GlcA), degradation product 5 [lysosome] + N-acetylgalactosamine [lysosome] + sulfate [lysosome]. (No1), encoded by HEXB.
- 2.0032e-07 prot_Q8WVB3 [extracellular] + pmet_HMR_7531 [lysosome] -> chondroitin sulfate C (GalNAc6S-GlcA), degradation product 5 [lysosome] + N-acetylgalactosamine [lysosome] + sulfate [lysosome]. (No2), encoded by HEXD.
- 2.0032e-07 prot_P06865 [extracellular] + pmet_HMR_7531 [lysosome] -> chondroitin sulfate C (GalNAc6S-GlcA), degradation product 5 [lysosome] + N-acetylgalactosamine [lysosome] + sulfate [lysosome]. (No3), encoded by HEXA.
- 2.0032e-07 prot_Q8WVB3 [extracellular] + pmet_HMR_7528 [lysosome] -> chondroitin sulfate C (GalNAc6S-GlcA), degradation product 2 [lysosome] + N-acetylgalactosamine [lysosome]. (No2), encoded by HEXD.
- 2.0032e-07 prot_P06865 [extracellular] + pmet_HMR_7528 [lysosome] -> chondroitin sulfate C (GalNAc6S-GlcA), degradation product 2 [lysosome] + N-acetylgalactosamine [lysosome]. (No3), encoded by HEXA.
- 5.1824e-05 prot_P34059 [extracellular] + pmet_HMR_7526 [lysosome] -> chondroitin sulfate C (GalNAc6S-GlcA), degradation product 1 [lysosome] + sulfate [lysosome]. (No2), encoded by GALNS.
- 1.9069e-06 prot_P16278 [extracellular] + pmet_HMR_7526 [lysosome] -> chondroitin sulfate C (GalNAc6S-GlcA), degradation product 1 [lysosome] + sulfate [lysosome]. (No3), encoded by GLB1.
- 1.2077e-05 prot_Q99519 [extracellular] + pmet_HMR_7526 [lysosome] -> chondroitin sulfate C (GalNAc6S-GlcA), degradation product 1 [lysosome] + sulfate [lysosome]. (No4), encoded by NEU1.
- chondroitin sulfate C (GalNAc6S-GlcA), free chain + 2 H2O -> pmet_HMR_7527 in the lysosome. (arm), encoded by HEXB or HEXD or HEXA.
- 2.0032e-07 prot_P07686 [extracellular] + pmet_HMR_7527 [lysosome] -> chondroitin sulfate C (GalNAc6S-GlcA), degradation product 2 [lysosome] + N-acetylgalactosamine [lysosome] + sulfate [lysosome]. (No1), encoded by HEXB.
- 2.0032e-07 prot_Q8WVB3 [extracellular] + pmet_HMR_7527 [lysosome] -> chondroitin sulfate C (GalNAc6S-GlcA), degradation product 2 [lysosome] + N-acetylgalactosamine [lysosome] + sulfate [lysosome]. (No2), encoded by HEXD.
- 2.0032e-07 prot_P06865 [extracellular] + pmet_HMR_7527 [lysosome] -> chondroitin sulfate C (GalNAc6S-GlcA), degradation product 2 [lysosome] + N-acetylgalactosamine [lysosome] + sulfate [lysosome]. (No3), encoded by HEXA.
- chondroitin sulfate D (GlcNAc6S-GlcA2S) proteoglycan + H2O -> L-serine + chondroitin sulfate D (GlcNAc6S-GlcA2S), free chain in the lysosome. HMR_7541, no gene assigned.
- chondroitin sulfate D (GlcNAc6S-GlcA2S), free chain + H2O -> pmet_HMR_7542 in the lysosome. (arm), encoded by CTSA or GALNS or GLB1 or NEU1.
- 1.5632e-07 prot_P10619 [extracellular] + pmet_HMR_7542 [lysosome] -> chondroitin sulfate D (GlcNAc6S-GlcA2S), degradation product 1 [lysosome] + sulfate [lysosome]. (No1), encoded by CTSA.
- chondroitin sulfate D (GlcNAc6S-GlcA2S), degradation product 1 + H2O -> pmet_HMR_7544 in the lysosome. (arm), encoded by HEXB or HEXD or HEXA.
- 2.0032e-07 prot_P07686 [extracellular] + pmet_HMR_7544 [lysosome] -> chondroitin sulfate D (GlcNAc6S-GlcA2S), degradation product 2 [lysosome] + N-acetylgalactosamine [lysosome]. (No1), encoded by HEXB.
- chondroitin sulfate D (GlcNAc6S-GlcA2S), degradation product 2 + H2O -> chondroitin sulfate D (GlcNAc6S-GlcA2S), degradation product 3 + sulfate in the lysosome. HMR_7545, no gene assigned.
- chondroitin sulfate D (GlcNAc6S-GlcA2S), degradation product 3 [lysosome] + H2O [lysosome] + 1.0064e-06 prot_P08236 [extracellular] -> chondroitin sulfate D (GlcNAc6S-GlcA2S), degradation product 4 [lysosome] + glucuronate [lysosome]. (No1), encoded by GUSB.
- chondroitin sulfate D (GlcNAc6S-GlcA2S), degradation product 4 + H2O -> pmet_HMR_7547 in the lysosome. (arm), encoded by CTSA or GALNS or GLB1 or NEU1.
- 1.5632e-07 prot_P10619 [extracellular] + pmet_HMR_7547 [lysosome] -> chondroitin sulfate D (GlcNAc6S-GlcA2S), degradation product 5 [lysosome] + sulfate [lysosome]. (No1), encoded by CTSA.
- chondroitin sulfate D (GlcNAc6S-GlcA2S), degradation product 5 + H2O -> pmet_HMR_7549 in the lysosome. (arm), encoded by HEXB or HEXD or HEXA.
- 2.0032e-07 prot_P07686 [extracellular] + pmet_HMR_7549 [lysosome] -> chondroitin sulfate D (GlcNAc6S-GlcA2S), degradation product 6 [lysosome] + N-acetylgalactosamine [lysosome]. (No1), encoded by HEXB.
- 2.0032e-07 prot_Q8WVB3 [extracellular] + pmet_HMR_7549 [lysosome] -> chondroitin sulfate D (GlcNAc6S-GlcA2S), degradation product 6 [lysosome] + N-acetylgalactosamine [lysosome]. (No2), encoded by HEXD.
- 2.0032e-07 prot_P06865 [extracellular] + pmet_HMR_7549 [lysosome] -> chondroitin sulfate D (GlcNAc6S-GlcA2S), degradation product 6 [lysosome] + N-acetylgalactosamine [lysosome]. (No3), encoded by HEXA.
- 5.1824e-05 prot_P34059 [extracellular] + pmet_HMR_7547 [lysosome] -> chondroitin sulfate D (GlcNAc6S-GlcA2S), degradation product 5 [lysosome] + sulfate [lysosome]. (No2), encoded by GALNS.
- 1.9069e-06 prot_P16278 [extracellular] + pmet_HMR_7547 [lysosome] -> chondroitin sulfate D (GlcNAc6S-GlcA2S), degradation product 5 [lysosome] + sulfate [lysosome]. (No3), encoded by GLB1.
- 1.2077e-05 prot_Q99519 [extracellular] + pmet_HMR_7547 [lysosome] -> chondroitin sulfate D (GlcNAc6S-GlcA2S), degradation product 5 [lysosome] + sulfate [lysosome]. (No4), encoded by NEU1.
- chondroitin sulfate D (GlcNAc6S-GlcA2S), degradation product 4 + 2 H2O -> pmet_HMR_7548 in the lysosome. (arm), encoded by HEXB or HEXD or HEXA.
- 2.0032e-07 prot_P07686 [extracellular] + pmet_HMR_7548 [lysosome] -> chondroitin sulfate D (GlcNAc6S-GlcA2S), degradation product 6 [lysosome] + N-acetylgalactosamine [lysosome] + sulfate [lysosome]. (No1), encoded by HEXB.
- 2.0032e-07 prot_Q8WVB3 [extracellular] + pmet_HMR_7548 [lysosome] -> chondroitin sulfate D (GlcNAc6S-GlcA2S), degradation product 6 [lysosome] + N-acetylgalactosamine [lysosome] + sulfate [lysosome]. (No2), encoded by HEXD.
- 2.0032e-07 prot_P06865 [extracellular] + pmet_HMR_7548 [lysosome] -> chondroitin sulfate D (GlcNAc6S-GlcA2S), degradation product 6 [lysosome] + N-acetylgalactosamine [lysosome] + sulfate [lysosome]. (No3), encoded by HEXA.
- 2.0032e-07 prot_Q8WVB3 [extracellular] + pmet_HMR_7544 [lysosome] -> chondroitin sulfate D (GlcNAc6S-GlcA2S), degradation product 2 [lysosome] + N-acetylgalactosamine [lysosome]. (No2), encoded by HEXD.
- 2.0032e-07 prot_P06865 [extracellular] + pmet_HMR_7544 [lysosome] -> chondroitin sulfate D (GlcNAc6S-GlcA2S), degradation product 2 [lysosome] + N-acetylgalactosamine [lysosome]. (No3), encoded by HEXA.
- 5.1824e-05 prot_P34059 [extracellular] + pmet_HMR_7542 [lysosome] -> chondroitin sulfate D (GlcNAc6S-GlcA2S), degradation product 1 [lysosome] + sulfate [lysosome]. (No2), encoded by GALNS.
- 1.9069e-06 prot_P16278 [extracellular] + pmet_HMR_7542 [lysosome] -> chondroitin sulfate D (GlcNAc6S-GlcA2S), degradation product 1 [lysosome] + sulfate [lysosome]. (No3), encoded by GLB1.
- 1.2077e-05 prot_Q99519 [extracellular] + pmet_HMR_7542 [lysosome] -> chondroitin sulfate D (GlcNAc6S-GlcA2S), degradation product 1 [lysosome] + sulfate [lysosome]. (No4), encoded by NEU1.
- chondroitin sulfate D (GlcNAc6S-GlcA2S), free chain + 2 H2O -> pmet_HMR_7543 in the lysosome. (arm), encoded by HEXB or HEXD or HEXA.
- 2.0032e-07 prot_P07686 [extracellular] + pmet_HMR_7543 [lysosome] -> chondroitin sulfate D (GlcNAc6S-GlcA2S), degradation product 2 [lysosome] + N-acetylgalactosamine [lysosome] + sulfate [lysosome]. (No1), encoded by HEXB.
- 2.0032e-07 prot_Q8WVB3 [extracellular] + pmet_HMR_7543 [lysosome] -> chondroitin sulfate D (GlcNAc6S-GlcA2S), degradation product 2 [lysosome] + N-acetylgalactosamine [lysosome] + sulfate [lysosome]. (No2), encoded by HEXD.
- 2.0032e-07 prot_P06865 [extracellular] + pmet_HMR_7543 [lysosome] -> chondroitin sulfate D (GlcNAc6S-GlcA2S), degradation product 2 [lysosome] + N-acetylgalactosamine [lysosome] + sulfate [lysosome]. (No3), encoded by HEXA.
- chondroitin sulfate E (GalNAc4,6diS-GlcA) proteoglycan + H2O -> L-serine + chondroitin sulfate E (GalNAc4,6diS-GlcA), free chain in the lysosome. HMR_7557, no gene assigned.
- chondroitin sulfate E (GalNAc4,6diS-GlcA), free chain [lysosome] + H2O [lysosome] + 3.0799e-06 prot_P15848 [extracellular] -> chondroitin sulfate E (GalNAc4,6diS-GlcA), degradation product 1 [lysosome] + sulfate [lysosome]. (No1), encoded by ARSB.
- chondroitin sulfate E (GalNAc4,6diS-GlcA), degradation product 1 + H2O -> pmet_HMR_7560 in the lysosome. (arm), encoded by CTSA or GALNS or GLB1 or NEU1.
- 1.5632e-07 prot_P10619 [extracellular] + pmet_HMR_7560 [lysosome] -> chondroitin sulfate E (GalNAc4,6diS-GlcA), degradation product 2 [lysosome] + sulfate [lysosome]. (No1), encoded by CTSA.
- chondroitin sulfate E (GalNAc4,6diS-GlcA), degradation product 2 + H2O -> pmet_HMR_7561 in the lysosome. (arm), encoded by HEXB or HEXD or HEXA.
- 2.0032e-07 prot_P07686 [extracellular] + pmet_HMR_7561 [lysosome] -> chondroitin sulfate E (GalNAc4,6diS-GlcA), degradation product 3 [lysosome] + N-acetylgalactosamine [lysosome]. (No1), encoded by HEXB.
- chondroitin sulfate E (GalNAc4,6diS-GlcA), degradation product 3 [lysosome] + H2O [lysosome] + 1.0064e-06 prot_P08236 [extracellular] -> chondroitin sulfate E (GalNAc4,6diS-GlcA), degradation product 4 [lysosome] + glucuronate [lysosome]. (No1), encoded by GUSB.
- chondroitin sulfate E (GalNAc4,6diS-GlcA), degradation product 4 + 3 H2O -> pmet_HMR_7563 in the lysosome. (arm), encoded by HEXB or HEXD or HEXA.
- 2.0032e-07 prot_P07686 [extracellular] + pmet_HMR_7563 [lysosome] -> chondroitin sulfate E (GalNAc4,6diS-GlcA), degradation product 7 [lysosome] + N-acetylgalactosamine [lysosome] + 2 sulfate [lysosome]. (No1), encoded by HEXB.
- 2.0032e-07 prot_Q8WVB3 [extracellular] + pmet_HMR_7563 [lysosome] -> chondroitin sulfate E (GalNAc4,6diS-GlcA), degradation product 7 [lysosome] + N-acetylgalactosamine [lysosome] + 2 sulfate [lysosome]. (No2), encoded by HEXD.
- 2.0032e-07 prot_P06865 [extracellular] + pmet_HMR_7563 [lysosome] -> chondroitin sulfate E (GalNAc4,6diS-GlcA), degradation product 7 [lysosome] + N-acetylgalactosamine [lysosome] + 2 sulfate [lysosome]. (No3), encoded by HEXA.
- chondroitin sulfate E (GalNAc4,6diS-GlcA), degradation product 4 [lysosome] + H2O [lysosome] + 3.0799e-06 prot_P15848 [extracellular] -> chondroitin sulfate E (GalNAc4,6diS-GlcA), degradation product 5 [lysosome] + sulfate [lysosome]. (No1), encoded by ARSB.
- chondroitin sulfate E (GalNAc4,6diS-GlcA), degradation product 5 + H2O -> pmet_HMR_7565 in the lysosome. (arm), encoded by CTSA or HYAL2 or HYAL1 or GALNS or GLB1 or HYAL3.
- 1.5632e-07 prot_P10619 [extracellular] + pmet_HMR_7565 [lysosome] -> chondroitin sulfate E (GalNAc4,6diS-GlcA), degradation product 6 [lysosome] + sulfate [lysosome]. (No1), encoded by CTSA.
- chondroitin sulfate E (GalNAc4,6diS-GlcA), degradation product 6 + H2O -> pmet_HMR_7566 in the lysosome. (arm), encoded by HEXB or HEXD or HEXA.
- 2.0032e-07 prot_P07686 [extracellular] + pmet_HMR_7566 [lysosome] -> chondroitin sulfate E (GalNAc4,6diS-GlcA), degradation product 7 [lysosome] + N-acetylgalactosamine [lysosome]. (No1), encoded by HEXB.
- 2.0032e-07 prot_Q8WVB3 [extracellular] + pmet_HMR_7566 [lysosome] -> chondroitin sulfate E (GalNAc4,6diS-GlcA), degradation product 7 [lysosome] + N-acetylgalactosamine [lysosome]. (No2), encoded by HEXD.
- 2.0032e-07 prot_P06865 [extracellular] + pmet_HMR_7566 [lysosome] -> chondroitin sulfate E (GalNAc4,6diS-GlcA), degradation product 7 [lysosome] + N-acetylgalactosamine [lysosome]. (No3), encoded by HEXA.
- 2.0966e-06 prot_Q12891 [extracellular] + pmet_HMR_7565 [lysosome] -> chondroitin sulfate E (GalNAc4,6diS-GlcA), degradation product 6 [lysosome] + sulfate [lysosome]. (No2), encoded by HYAL2.
- 2.0966e-06 prot_Q12794 [extracellular] + pmet_HMR_7565 [lysosome] -> chondroitin sulfate E (GalNAc4,6diS-GlcA), degradation product 6 [lysosome] + sulfate [lysosome]. (No3), encoded by HYAL1.
- 5.1824e-05 prot_P34059 [extracellular] + pmet_HMR_7565 [lysosome] -> chondroitin sulfate E (GalNAc4,6diS-GlcA), degradation product 6 [lysosome] + sulfate [lysosome]. (No4), encoded by GALNS.
- 1.9069e-06 prot_P16278 [extracellular] + pmet_HMR_7565 [lysosome] -> chondroitin sulfate E (GalNAc4,6diS-GlcA), degradation product 6 [lysosome] + sulfate [lysosome]. (No5), encoded by GLB1.
- 2.0966e-06 prot_O43820 [extracellular] + pmet_HMR_7565 [lysosome] -> chondroitin sulfate E (GalNAc4,6diS-GlcA), degradation product 6 [lysosome] + sulfate [lysosome]. (No6), encoded by HYAL3.
- 2.0032e-07 prot_Q8WVB3 [extracellular] + pmet_HMR_7561 [lysosome] -> chondroitin sulfate E (GalNAc4,6diS-GlcA), degradation product 3 [lysosome] + N-acetylgalactosamine [lysosome]. (No2), encoded by HEXD.
- 2.0032e-07 prot_P06865 [extracellular] + pmet_HMR_7561 [lysosome] -> chondroitin sulfate E (GalNAc4,6diS-GlcA), degradation product 3 [lysosome] + N-acetylgalactosamine [lysosome]. (No3), encoded by HEXA.
- 5.1824e-05 prot_P34059 [extracellular] + pmet_HMR_7560 [lysosome] -> chondroitin sulfate E (GalNAc4,6diS-GlcA), degradation product 2 [lysosome] + sulfate [lysosome]. (No2), encoded by GALNS.
- 1.9069e-06 prot_P16278 [extracellular] + pmet_HMR_7560 [lysosome] -> chondroitin sulfate E (GalNAc4,6diS-GlcA), degradation product 2 [lysosome] + sulfate [lysosome]. (No3), encoded by GLB1.
- 1.2077e-05 prot_Q99519 [extracellular] + pmet_HMR_7560 [lysosome] -> chondroitin sulfate E (GalNAc4,6diS-GlcA), degradation product 2 [lysosome] + sulfate [lysosome]. (No4), encoded by NEU1.
- chondroitin sulfate E (GalNAc4,6diS-GlcA), free chain + 3 H2O -> pmet_HMR_7559 in the lysosome. (arm), encoded by HEXB or HYAL2 or HYAL1 or HEXD or HYAL3 or HEXA.
- 2.0032e-07 prot_P07686 [extracellular] + pmet_HMR_7559 [lysosome] -> chondroitin sulfate E (GalNAc4,6diS-GlcA), degradation product 3 [lysosome] + N-acetylgalactosamine [lysosome] + 2 sulfate [lysosome]. (No1), encoded by HEXB.
- 2.0966e-06 prot_Q12891 [extracellular] + pmet_HMR_7559 [lysosome] -> chondroitin sulfate E (GalNAc4,6diS-GlcA), degradation product 3 [lysosome] + N-acetylgalactosamine [lysosome] + 2 sulfate [lysosome]. (No2), encoded by HYAL2.
- 2.0966e-06 prot_Q12794 [extracellular] + pmet_HMR_7559 [lysosome] -> chondroitin sulfate E (GalNAc4,6diS-GlcA), degradation product 3 [lysosome] + N-acetylgalactosamine [lysosome] + 2 sulfate [lysosome]. (No3), encoded by HYAL1.
- 2.0032e-07 prot_Q8WVB3 [extracellular] + pmet_HMR_7559 [lysosome] -> chondroitin sulfate E (GalNAc4,6diS-GlcA), degradation product 3 [lysosome] + N-acetylgalactosamine [lysosome] + 2 sulfate [lysosome]. (No4), encoded by HEXD.
- 2.0966e-06 prot_O43820 [extracellular] + pmet_HMR_7559 [lysosome] -> chondroitin sulfate E (GalNAc4,6diS-GlcA), degradation product 3 [lysosome] + N-acetylgalactosamine [lysosome] + 2 sulfate [lysosome]. (No5), encoded by HYAL3.
- 2.0032e-07 prot_P06865 [extracellular] + pmet_HMR_7559 [lysosome] -> chondroitin sulfate E (GalNAc4,6diS-GlcA), degradation product 3 [lysosome] + N-acetylgalactosamine [lysosome] + 2 sulfate [lysosome]. (No6), encoded by HEXA.

Genes: ARSB, HEXB, HYAL2, HYAL1, HEXD, HYAL3, HEXA, GUSB, IDS, CTSA, GALNS, GLB1, NEU1

Subsystem: Chondroitin sulfate degradation